# Cardiolipin Biosynthesis CL(10:0/11:0/i-15:0/18:2(9Z,11Z)) (SMP0598149)

Organism: Rattus norvegicus
Category: Metabolite Pathway / Metabolic
Propagated by homology from SMP0176315

## Description
Cardiolipin (CL) is an important component of the inner mitochondrial membrane where it constitutes about 20% of the total lipid composition. It is essential for the optimal function of numerous enzymes that are involved in mitochondrial energy metabolism (Wikipedia). Cardiolipin biosynthesis occurs mainly in the mitochondria, but there also exists an alternative synthesis route for CDP-diacylglycerol that takes place in the endoplasmic reticulum. This second route may supplement this pathway. All membrane-localized enzymes are coloured dark green in the image. First, dihydroxyacetone phosphate (or glycerone phosphate) from glycolysis is used by the cytosolic enzyme glycerol-3-phosphate dehydrogenase [NAD(+)] to synthesize sn-glycerol 3-phosphate. Second, the mitochondrial outer membrane enzyme glycerol-3-phosphate acyltransferase esterifies an acyl-group to the sn-1 position of sn-glycerol 3-phosphate to form 1-acyl-sn-glycerol 3-phosphate (lysophosphatidic acid or LPA). Third, the enzyme 1-acyl-sn-glycerol-3-phosphate acyltransferase converts LPA into phosphatidic acid (PA or 1,2-diacyl-sn-glycerol 3-phosphate) by esterifying an acyl-group to the sn-2 position of the glycerol backbone. PA is then transferred to the inner mitochondrial membrane to continue cardiolipin synthesis. Fourth, magnesium-dependent phosphatidate cytidylyltransferase catalyzes the conversion of PA into CDP-diacylglycerol. Fifth, CDP-diacylglycerol--glycerol-3-phosphate 3-phosphatidyltransferase synthesizes phosphatidylglycerophosphate (PGP). Sixth, phosphatidylglycerophosphatase and protein-tyrosine phosphatase dephosphorylates PGP to form phosphatidylglycerol (PG). Last, cardiolipin synthase catalyzes the synthesis of cardiolipin by transferring a phosphatidyl group from a second CDP-diacylglycerol to PG. It requires a divalent metal cation cofactor.

## References
PMID 15057822, PMID 22673903, PMID 15489334, PMID 15632090